AGORA2 Escherichia coli KTE120, a genome-scale metabolic model of Escherichia coli KTE120: subsystems with one or two reactions

1. Salicylate hydroxylase (EC 1.14.13.1)
   1-Hydroxy-2-naphthoate + 2 H+ + NADH + O2 => 1,2-Naphthalenediol + CO2 + H2O + NAD+  (cytosol)
   Genes: WP_000170152.1
2. salicylate,NADH:oxygen oxidoreductase (1-hydroxylating, decarboxylating), EC 1.14.13.1
   H+ + NADH + O2 + Salicylic acid, o-Hydroxybenzoic acid => Catechol + CO2 + H2O + NAD+  (cytosol)
   Genes: WP_000170152.1
Subsystem: Polycyclic aromatic hydrocarbon degradation

1. 2-Isopentenyl-diphosphate:ATP delta2-isopentenyltransferase
   ATP + Dimethylallyl diphosphate + H+ <=> Isopentenyladenosine-5-triphosphate + Diphosphate  (cytosol)
   Genes: WII_RS21040 or WP_000764731.1
2. 2-Isopentenyl-diphosphate:ADP delta2-isopentenyltransferase
   ADP + Dimethylallyl diphosphate + H+ <=> Isopnetenyladenosine-5-diphosphate + Diphosphate  (cytosol)
   Genes: WP_000764731.1 or WII_RS21040
Subsystem: Zeatin biosynthesis

1. (3S)-3-Hydroxyacyl-CoA:NAD+ oxidoreductase
   (Hydroxymethylphenyl)succinyl-CoA + NAD+ <=> Benzoylsuccinyl-CoA + H+ + NADH  (cytosol)
   Genes: WII_RS01400 or WII_RS17625
2. 4-Carboxymethyl-4-methylbut-2-en-1,4-olide methylmutase
   4-Methylmuconolactone <=> 3-Methylmuconolactone  (cytosol)
   Genes: WP_001295318.1
Subsystem: Toluene degradation

1. 3-Hydroxypropionyl-CoA hydro-lyase
   3-hydroxypropanoyl-CoA(4-) <=> H2O + acryloyl-CoA(4-)  (cytosol)
   Genes: (WII_RS01400 or WII_RS17625) or (WII_RS04485 or WP_001069467.1)
Subsystem: Carbon fixation pathways in prokaryotes

1. 2-Aminobut-2-enoate aminohydrolase (spontaneous)
   2-Aminobut-2-enoate + H2O <=> 2-Oxobutanoate + Ammonium  (cytosol)
   Genes: WII_RS03995
Subsystem: Glycine, serine and threonine metabolism

1. Acyl-CoA:1-O-alk-1-enyl-glycero-3-phosphocholine 2-O-acyltransferase
   Acyl coenzyme A + 1-Alkenylglycerophosphocholine <=> Choline plasmalogen + CoA + H+  (cytosol)
   Genes: WP_001213801.1
Subsystem: Ether lipid metabolism

1. biuret amidohydrolase
   Biuret + H2O <=> Allophanate + Ammonium  (cytosol)
   Genes: WII_RS20455 or WP_000114984.1
2. Biuret amidohydrolase
   Biuret + H2O + H+ <=> CO2 + Ammonium + Urea  (cytosol)
   Genes: WII_RS20455 or WP_000114984.1
Subsystem: Atrazine degradation

1. Benzamide diffusion extracellular to periplasm
   Benzamide [extracellular space] <=> Benzamide [periplasm]
Subsystem: Transport, extracellular

1. (3S)-citryl-CoA oxaloacetate-lyase (acetyl-CoA-forming)
   (3S)-Citryl-CoA <=> Acetyl-CoA + H+ + Oxaloacetate  (cytosol)
   Genes: WII_RS08915
Subsystem: C5-branched dibasic acid metabolism

1. Cytochrome c peroxidase, EC 1.11.1.5
   2 Ferrocytochrome C + Hydrogen peroxide + 2 H+ => 2 Ferricytochrome c + 2 H2O  (cytosol)
   Genes: WP_000784827.1
2. Inorganic Diphosphatase, EC 3.6.1.1
   H2O + Diphosphate => H+ + 2 phosphate  (cytosol)
   Genes: WP_000055072.1 or WII_RS15720
Subsystem: Oxidative phosphorylation

1. 3alpha,7alpha,24-trihydroxy-5beta-cholestanoyl-CoA oxidoreductase (NAD)
   25(S)-trihydroxycoprostanoyl-CoA + NAD+ <=> 3a,7a-Dihydroxy-5b-24-oxocholestanoyl-CoA + H+ + NADH  (cytosol)
   Genes: WII_RS01400 or WII_RS17625
2. 11-Deoxycorticosterone ketol-isomerase
   11-deoxycorticosterone <=> 20-Hydroxy-3-oxopregn-4-en-21-al  (cytosol)
   Genes: WP_000724158.1 or WII_RS23115
Subsystem: Steroid metabolism

1. isochorismatase, EC 3.3.2.1
   H2O + Isochorismate => 2,3-Dihydro-2,3-dihydroxybenzoate + Pyruvate  (cytosol)
   Genes: WII_RS11660 or WP_001673479.1
2. 2,3-dihydro-2,3-dihydroxybenzoate dehydrogenase, EC 1.3.1.28
   2,3-Dihydro-2,3-dihydroxybenzoate + NAD+ <=> 2,3-Dihydroxybenzoate + H+ + NADH  (cytosol)
   Genes: WII_RS11655
Subsystem: Biosynthesis of siderophore group nonribosomal peptides

1. 2,3-Dimethylmalate pyruvate-lyase
   2,3-Dimethylmalate <=> Propionate + Pyruvate  (cytosol)
   Genes: WP_000639996.1
Subsystem: Nicotine degradation

1. (Gibberellin-9),2-oxoglutarate:oxygen oxidoreductase (3beta-hydroxylating)
   2-Oxoglutarate + Gibberellin A9 + O2 <=> CO2 + Gibberellin A4 + Succinate  (cytosol)
   Genes: WP_000004027.1
2. (Gibberellin-20),2-oxoglutarate:oxygen oxidoreductase (3beta-hydroxylating)
   2-Oxoglutarate + Gibberellin 20 + O2 => CO2 + Gibberellin 1 + Succinate  (cytosol)
   Genes: WP_000004027.1
Subsystem: Diterpenoid biosynthesis

1. B-galactosidase (Lactulose)
   H2O + Lactulose => D-Fructose + D-Galactose  (cytosol)
   Genes: 1169379.3.407_12.peg
Subsystem: Heparan sulfate degradation

1. glutamyl-tRNA reductase, EC 1.2.1.70
   L-Glutamyl-tRNA(Glu) + H+ + NADPH => L-Glutamate 1-semialdehyde + NADP+ + tRNA (Glu)  (cytosol)
   Genes: WII_RS08460 or WP_001299679.1
2. Glutamyl-tRNA synthetase, EC 6.1.1.17
   ATP + L-glutamate + tRNA (Glu) => AMP + L-Glutamyl-tRNA(Glu) + Diphosphate  (cytosol)
   Genes: WII_RS01175
Subsystem: tRNA Charging

1. Beta-Galactosidase, EC 3.2.1.23
   gibberellin A1(1-) + H2O => GA2 + D-Galactose  (cytosol)
   Genes: WP_001673043.1 or WII_RS20710
Subsystem: Glycosphingolipid metabolism

1. Glutathione Peroxidase, EC 1.11.1.9
   5(S)-HPETE(1-) + 2 Reduced glutathione => 5(S)-HETE + Oxidized glutathione + H2O  (cytosol)
   Genes: WII_RS05170 or WP_001154168.1
Subsystem: Arachidonic acid metabolism

1. Propanoyl Coenzyme A C-Acyltransferase cytosolic
   3a,7a-Dihydroxy-5b-24-oxocholestanoyl-CoA + CoA => chenodeoxycholoyl coenzyme a + Propanoyl-CoA  (cytosol)
   Genes: WII_RS20720 or WP_001335915.1
2. Alcohol Dehydrogenase Bile Acid Biosynthesis
   NAD+ + 5beta-cholestane-3alpha,7alpha,26-triol <=> H+ + NADH + 3alpha,7alpha-dihydroxy-5beta-cholestan-26-al  (cytosol)
   Genes: WII_RS06390 or WP_001058802.1 or WP_000741518.1 or WII_RS08310 or WII_RS03210 or WII_RS15530 or WII_RS18910
Subsystem: Bile acid synthesis

1. 3-Sulfoalanine Carboxy-Lyase, EC 4.1.1.15, 4.1.1.29
   L-cysteate(1-) + H+ => CO2 + Taurine  (cytosol)
   Genes: WP_001295380.1 or WP_000978651.1
2. L-arginine:taurine amidinotransferase
   L-arginine + Taurine <=> Ornithine + Taurocyamine  (cytosol)
   Genes: WII_RS12845 or WII_RS00905 or WII_RS10260
Subsystem: Taurine and hypotaurine metabolism

1. [Protein]-L-serine epimerase
   Protein serine <=> [Protein]-D-serine  (cytosol)
   Genes: WII_RS17015 or WP_000201820.1
2. ATP:protein-L-histidine N(pi)-phosphotransferase
   ATP + Protein histidine => ADP + H+ + Protein N-pros-phosphohistidine  (cytosol)
   Genes: WII_RS01620 or WP_000095707.1 or WII_RS21340
Subsystem: Histone phosphorylation

1. cis-2-Methyl-5-isopropylhexa-2,5-dienal dehydrogenase
   cis-2-Methyl-5-isopropylhexa-2,5-dienal + H2O + NAD+ <=> cis-2-Methyl-5-isopropylhexa-2,5-dienoic acid + 2 H+ + NADH  (cytosol)
   Genes: WP_000799956.1 or WII_RS19715
2. trans-2-Methyl-5-isopropylhexa-2,5-dienal dehydrogenase
   H2O + NAD+ + trans-2-Methyl-5-isopropylhexa-2,5-dienal <=> 2 H+ + NADH + trans-2-Methyl-5-isopropylhexa-2,5-dienoic acid  (cytosol)
   Genes: WP_000799956.1 or WII_RS19715
Subsystem: Limonene and pinene degradation

1. Ornithine racemase
   Ornithine <=> D-ornithinium(1+)  (cytosol)
   Genes: WII_RS17625 or WII_RS01400
Subsystem: D-Arginine and D-ornithine metabolism

1. (Z)-phenylacetaldehyde-oxime hydro-lyase
   (Z)-Phenylacetaldehyde oxime <=> Benzyl cyanide + H2O  (cytosol)
   Genes: WII_RS16615 or WII_RS08565
Subsystem: Cyanoamino acid metabolism

1. (R)-Pantetheine Amidohydrolase, EC 3.5.1.92
   H2O + pantetheine => cysteaminium + (R)-Pantothenate  (cytosol)
   Genes: WII_RS05015 or WP_000368506.1
2. ATP:Pantothenate 4-Phosphotransferase, EC 2.7.1.33
   N-[(R)-pantothenoyl]-L-cysteinate + ATP <=> N-((R)-4-Phosphopantothenoyl)-L-cysteine + ADP + H+  (cytosol)
   Genes: WII_RS16995
Subsystem: CoA catabolism

1. RE1944, EC 2.3.1.65
   ATP + Lipoate <=> lipoyl-AMP(1-) + Diphosphate  (cytosol)
   Genes: WII_RS12960 or WII_RS12955
Subsystem: Lipoate metabolism

1. Sedoheptulose 1,7-bisphosphate 1-phosphohydrolase
   H2O + Sedoheptulose 1,7-bisphosphate => phosphate + Sedoheptulose 7-phosphate  (cytosol)
   Genes: WII_RS03080
Subsystem: Carbon fixation in photosynthetic organisms

1. S-Adenosyl-L-methionine:unsaturated-phospholipid methyltransferase
   S-Adenosyl-L-methionine + Phospholipid olefinic fatty acid <=> S-Adenosyl-L-homocysteine + H+ + Phospholipid methylene fatty acid  (cytosol)
   Genes: WII_RS17680
Subsystem: Isoquinoline alkaloid biosynthesis

1. Se-Adenosylselenohomocysteine Hydrolase, EC 3.3.1.1
   H2O + Se-Adenosylselenohomocysteine => Adenosine + Selenohomocysteine  (cytosol)
   Genes: WP_001673479.1
2. Selenophosphate Synthase, EC 2.7.9.3
   ATP + H2O + Selenide => AMP + phosphate + Selenophosphate  (cytosol)
   Genes: WII_RS04915 or (WP_000371928.1 or WP_001301291.1)
Subsystem: Selenoamino acid metabolism